Arginine and proline metabolism in Pseudomonas putida DOT T1E
Subsystem of AGORA2 Pseudomonas putida DOT T1E, a genome-scale metabolic model of Pseudomonas putida DOT T1E, version 2.01. It holds 36 reactions and 46 genes.
Reactions are grouped by the subsystem they have in other AGORA2 strains.

1. 1-Pyrroline-4-hydroxy-2-carboxylate aminohydrolase (decyclizing), EC 3.5.4.22
   1-Pyrroline-4-hydroxy-2-carboxylate + H2O + H+ <-> 2,5-Dioxopentanoate + Ammonium  (cytoplasm)
   Genes: T1E_RS16010
   MetaNetX MNXR93752

2. trans-4-Hydroxy-L-proline 2-epimerase, EC 5.1.1.8
   trans-4-hydroxy-L-proline <-> cis-4-Hydroxy-D-proline  (cytoplasm)
   Genes: T1E_RS16005
   MetaNetX MNXR85052

3. 5-deoxyadenosine nuclosidase
   5-Deoxyadenosine + H2O -> 5-deoxyribose + Adenine  (cytoplasm)

4. Trans-aconitate methyltransferase, EC 2.1.1.144
   trans-Aconitate + S-Adenosyl-L-methionine -> E-3-carboxy-2-pentenedioate 6-methyl ester + S-Adenosyl-L-homocysteine  (cytoplasm)
   Genes: T1E_RS17145
   MetaNetX MNXR441

5. acetylornithine transaminase, EC 2.6.1.11
   N(2)-acetyl-L-ornithine + 2-Oxoglutarate <-> 2-acetamido-5-oxopentanoate + L-glutamate  (cytoplasm)
   Genes: 1196325.3.1784_7.peg or 1196325.3.5188_7.peg
   MetaNetX MNXR30610

6. glutamate 5-kinase, EC 2.7.2.11
   ATP + L-glutamate -> ADP + L-Glutamate 5-phosphate  (cytoplasm)
   Genes: 1196325.3.747.peg
   MetaNetX MNXR32778

7. Glutamate-5-semialdehyde dehydrogenase, reversible, EC 1.2.1.41
   L-Glutamate 5-phosphate + H+ + NADPH <-> L-Glutamate 5-semialdehyde + NADP+ + phosphate  (cytoplasm)
   Genes: 1196325.3.3652.peg
   MetaNetX MNXR2454

8. ornithine transacetylase, EC 2.3.1.35
   N(2)-acetyl-L-ornithine + L-glutamate <-> N-acetyl-L-glutamate(2-) + Ornithine  (cytoplasm)
   Genes: 1196325.3.2287_17.peg or 1196325.3.4398_17.peg
   MetaNetX MNXR32051

9. acetylglutamate kinase, EC 2.7.2.8
   N-acetyl-L-glutamate(2-) + ATP -> N-acetyl-L-gamma-glutamyl phosphate(3-) + ADP  (cytoplasm)
   Genes: 1196325.3.4320_19_1.peg
   MetaNetX MNXR382

10. ornithine cyclodeaminase, EC 4.3.1.12
   Ornithine -> Ammonium + L-proline  (cytoplasm)
   Genes: 1196325.3.1037.peg or 1196325.3.18.peg or 1196325.3.19.peg
   MetaNetX MNXR83536

11. L-ProlineNADP+ 5-oxidoreductase, EC 1.5.1.2
   NADP+ + L-proline <-> 1-Pyrroline-5-carboxylate + 2 H+ + NADPH  (cytoplasm)
   Genes: T1E_RS00860
   MetaNetX MNXR7299

12. L-ProlineNAD+ 5-Oxidoreductase, EC 1.5.1.2, 1.5.99.8
   NAD+ + L-proline -> 1-Pyrroline-5-carboxylate + 2 H+ + NADH  (cytoplasm)
   Genes: T1E_RS00860
   Rhea 14108; KEGG R01248; MetaNetX MNXR102303

13. Proline Dehydrogenase, EC 1.5.-.-, 1.5.99.8
   FAD + L-proline -> 1-Pyrroline-5-carboxylate + FADH2 + H+  (cytoplasm)
   Genes: T1E_RS05990
   KEGG R10507; MetaNetX MNXR103187

14. ornithine transaminase, EC 2.6.1.13
   2-Oxoglutarate + Ornithine -> L-Glutamate 5-semialdehyde + L-glutamate  (cytoplasm)
   MetaNetX MNXR32050

15. Adenosylmethionine Decarboxylase, EC 4.1.1.50
   S-Adenosyl-L-methionine + H+ -> S-Adenosylmethioninamine + CO2  (cytoplasm)
   Rhea 15984; KEGG R00178; MetaNetX MNXR95455

16. allophanate hydrolase, EC 3.5.1.54
   Allophanate + H2O + 3 H+ -> 2 CO2 + 2 Ammonium  (cytoplasm)
   Genes: (T1E_RS19320 or T1E_RS15855) and (T1E_RS15850 or T1E_RS19325)
   MetaNetX MNXR81667

17. amidase, EC 3.5.1.4
   4-Guanidinobutanamide + H2O -> 4-Guanidinobutanoate + Ammonium  (cytoplasm)
   Genes: T1E_RS15255 or T1E_RS21225 or T1E_RS11125
   MetaNetX MNXR81677

18. amidase, EC 3.5.1.4
   H2O + 2-Phenylacetamide -> Ammonium + phenylacetate  (cytoplasm)
   Genes: T1E_RS11125 or T1E_RS15255 or T1E_RS21225
   MetaNetX MNXR81678

19. amidase, EC 3.5.1.4
   Acetamide + H2O -> Acetate + Ammonium  (cytoplasm)
   Genes: T1E_RS21225 or T1E_RS15255 or T1E_RS11125
   MetaNetX MNXR81680

20. amidase, EC 3.5.1.4
   Acrylamide + H2O -> acrylate + Ammonium  (cytoplasm)
   Genes: T1E_RS15255 or T1E_RS21225 or T1E_RS11125
   MetaNetX MNXR81681

21. Arginine deiminase, EC 3.5.3.6
   L-arginine + H2O -> L-citrulline + Ammonium  (cytoplasm)
   Genes: T1E_RS10160
   MetaNetX MNXR81722

22. arginine decarboxylase, EC 4.1.1.19
   L-arginine + H+ -> agmatinium(2+) + CO2  (cytoplasm)
   Genes: T1E_RS18970
   MetaNetX MNXR778

23. Agmantine deiminase, EC 3.5.3.12
   agmatinium(2+) + H2O -> N-Carbamoylputrescine + Ammonium  (cytoplasm)
   Genes: T1E_RS12755
   MetaNetX MNXR81576

24. agmatinase, EC 3.5.3.11
   agmatinium(2+) + H2O -> Putrescine + Urea  (cytoplasm)
   Genes: T1E_RS24175
   MetaNetX MNXR558

25. urease, EC 3.5.1.5
   H2O + 2 H+ + Urea -> CO2 + 2 Ammonium  (cytoplasm)
   Genes: (T1E_RS21845 and T1E_RS21840 and T1E_RS21835) or (T1E_RS21860 and T1E_RS21830 and T1E_RS21850 and T1E_RS21865)
   MetaNetX MNXR84402

26. Arginine succinyltransferase, EC 2.3.1.109
   L-arginine + Succinyl-CoA -> CoA + H+ + N2-Succinyl-L-arginine  (cytoplasm)
   Genes: T1E_RS12285
   MetaNetX MNXR879

27. Succinylarginine dihydrolase, EC 2.6.1.69
   2 H2O + 2 H+ + N2-Succinyl-L-arginine -> CO2 + 2 Ammonium + N2-Succinyl-L-ornithine  (cytoplasm)
   Genes: T1E_RS12275
   MetaNetX MNXR84149

28. Succinylornithine transaminase, EC 2.6.1.81
   2-Oxoglutarate + N2-Succinyl-L-ornithine -> L-glutamate + N2-Succinyl-L-glutamate 5-semialdehyde  (cytoplasm)
   Genes: T1E_RS12295
   MetaNetX MNXR32423

29. Succinylglutamic semialdehyde dehydrogenase, EC 1.2.1.71
   H2O + NAD+ + N2-Succinyl-L-glutamate 5-semialdehyde -> 2 H+ + NADH + N2-Succinyl-L-glutamate  (cytoplasm)
   Genes: T1E_RS12280
   MetaNetX MNXR4831

30. Succinylglutamate desuccinylase, EC 3.5.1.96
   H2O + N2-Succinyl-L-glutamate -> L-glutamate + Succinate  (cytoplasm)
   Genes: T1E_RS12265
   MetaNetX MNXR32394

31. Carbamate kinase, EC 2.7.2.2
   ATP + CO2 + Ammonium <-> ADP + Carbamoyl phosphate + 2 H+  (cytoplasm)
   Genes: T1E_RS10150
   MetaNetX MNXR81878

32. L-Erythro-4-Hydroxyglutamate:2-Oxoglutarate Aminotransferase, EC 2.6.1.1
   2-Oxoglutarate + erythro-4-hydroxy-L-glutamate(1-) -> 4-hydroxy-2-oxoglutarate(2-) + L-glutamate  (cytoplasm)
   Genes: T1E_RS17750 or T1E_RS02010 or T1E_RS24860 or T1E_RS20180
   MetaNetX MNXR33771

33. 2-dehydro-3-deoxy-phosphogluconate aldolase, EC 4.1.2.14
   4-hydroxy-2-oxoglutarate(2-) <-> glyoxylate + Pyruvate  (cytoplasm)
   Genes: T1E_RS10275 and T1E_RS10275
   MetaNetX MNXR1487

34. methylthioadenosine nucleosidase, EC 3.2.2.16
   5-Methylthioadenosine + H2O -> 5-Methylthio-D-ribose + Adenine  (cytoplasm)
   Genes: T1E_RS28725 and T1E_RS28725
   MetaNetX MNXR3638

35. 5-Methylthioribose-1-Phosphate Isomerase, EC 5.3.1.23
   5-Methylthio-5-deoxy-D-ribose 1-phosphate <-> 5-Methylthio-5-deoxy-D-ribulose 1-phosphate  (cytoplasm)
   Genes: T1E_RS15340
   Rhea 19992; KEGG R04420; MetaNetX MNXR101759

36. Proline dehydrogenase (trans-4-Hydroxy-L-proline), EC 1.5.99.8
   trans-4-hydroxy-L-proline + FAD <-> L-1-Pyrroline-3-hydroxy-5-carboxylate + FADH2 + H+  (cytoplasm)
   Genes: T1E_RS05990
   MetaNetX MNXR85051